One subsystem of Generated by homology with MetaCyc database (JunGeng/Microbiota-D3), a genome-scale metabolic model of Amedibacillus dolichus DSM 3991: 3 reactions and 3 genes.

1. acetyl-CoA C-acetyltransferase;acetoacetyl-CoA thiolase;acetyl-CoA acetyltransferase;acetoacetyl-CoA beta-ketothiolase, EC 2.3.1.9
   2 acetyl-CoA ⇌ acetoacetyl-CoA + CoA  (system)
   Genes: EUBDOL_RS09115
   Rhea 21039; KEGG R00238

2. (S)-3-hydroxybutyryl-CoA dehydrogenase;hydroxybutyryl-coA dehydrogenase;(S)-3-hydroxybutanoyl-CoA dehydrogeanse, EC 1.1.1.35
   NAD+ + (S)-3-hydroxybutanoyl-CoA ⇌ acetoacetyl-CoA + NADH + H+  (system)
   Genes: EUBDOL_RS09135
   Rhea 30802; KEGG R01975

3. crotonyl-CoA hydratase;(S)-3-hydroxybutanoyl-CoA hydratase;crotonase;(S)-3-hydroxybutanoyl-CoA hydro-lyase (crotonoyl-CoA-forming);3-hydroxybutyryl-CoA dehydratase, EC 4.2.1.150
   (S)-3-hydroxybutanoyl-CoA ⇌ crotonyl-CoA + H2O  (system)
   Genes: EUBDOL_RS09140
   Rhea 26561; KEGG R03026

Subsystem: crotonate fermentation (to acetate and cyclohexane carboxylate)